# Nicotinate and nicotinamide metabolism - Synechococcus sp. NIES-970
KEGG pathway synn00760
Organism: Synechococcus sp. NIES-970 (Prokaryotes > Bacteria > Cyanobacteriota > Picosynechococcus)
Projected from a reference pathway through KEGG orthologs, so not all of it need apply to this organism.
Only part of this genome's gene assignments is listed here.
Class: Metabolism > Metabolism of cofactors and vitamins

NAD biosynthesis, aspartate => quinolinate => NAD (module M00115, complete in this genome)
Step 1: L-Aspartate => Iminoaspartate. L-Aspartate + Oxygen <=> Iminoaspartate + Hydrogen peroxide (R00481, EC 1.4.3.16). Catalysed by L-aspartate oxidase: nadB (NIES970_09860).
Step 2: Iminoaspartate => Quinolinate. Quinolinate + 2 H2O + Orthophosphate <=> Iminoaspartate + Glycerone phosphate (R04292, EC 2.5.1.72). Catalysed by quinolinate synthase: nadA (NIES970_18710).
Step 3: Quinolinate => Nicotinate D-ribonucleotide. Nicotinate D-ribonucleotide + Diphosphate + CO2 <=> Quinolinate + 5-Phospho-alpha-D-ribose 1-diphosphate (R03348, EC 2.4.2.19). Catalysed by nicotinate-nucleotide pyrophosphorylase (carboxylating): nadC (NIES970_12580).
Step 4: Nicotinate D-ribonucleotide <=> Deamino-NAD+. ATP + Nicotinate D-ribonucleotide <=> Diphosphate + Deamino-NAD+ (R03005, EC 2.7.7.18). Catalysed by nicotinate-nucleotide adenylyltransferase: nadD (NIES970_11820).
Step 5: Deamino-NAD+ => NAD+. ATP + Deamino-NAD+ + L-Glutamine + H2O <=> AMP + Diphosphate + NAD+ + L-Glutamate (R00257, EC 6.3.5.1). Catalysed by NAD+ synthase (glutamine-hydrolysing): nadE (NIES970_17510).

Further reactions
* Succinate semialdehyde => Succinate. Succinate semialdehyde + NAD+ + H2O <=> Succinate + NADH + H+ (R00713, EC 1.2.1.16). Catalysed by succinate-semialdehyde dehydrogenase / glutarate-semialdehyde dehydrogenase: NIES970_27140.
* Succinate semialdehyde => Succinate. Succinate semialdehyde + NADP+ + H2O <=> Succinate + NADPH + H+ (R00714, EC 1.2.1.16, 1.2.1.79). Catalysed by succinate-semialdehyde dehydrogenase / glutarate-semialdehyde dehydrogenase: NIES970_27140.
* Nicotinate D-ribonucleotide => Nicotinate D-ribonucleoside. Nicotinate D-ribonucleotide + H2O <=> Nicotinate D-ribonucleoside + Orthophosphate (R03346, EC 3.1.3.5). Catalysed by 5'/3'-nucleotidase: surE_1 (NIES970_13650), surE_2 (NIES970_15630).
* Nicotinamide D-ribonucleotide <=> NAD+. ATP + Nicotinamide D-ribonucleotide <=> Diphosphate + NAD+ (R00137, EC 2.7.7.18). Catalysed by nicotinate-nucleotide adenylyltransferase: nadD.
* NAD+ => NADP+. ATP + NAD+ <=> ADP + NADP+ (R00104, EC 2.7.1.23). Catalysed by NAD+ kinase: ppnK_1 (NIES970_06300), ppnK_2 (NIES970_20170).
* NAD+ <=> NADP+. NADPH + NAD+ + H+ <=> NADP+ + NADH + H+ (R13176, EC 7.1.1.1). Catalysed by proton-translocating NAD(P)+ transhydrogenase subunit alpha: pntA (NIES970_10140), pntC (NIES970_10150); proton-translocating NAD(P)+ transhydrogenase subunit beta: pntB (NIES970_10160).
* Nicotinamide D-ribonucleotide => Nicotinamide-beta-riboside. Nicotinamide D-ribonucleotide + H2O <=> Nicotinamide-beta-riboside + Orthophosphate (R02323, EC 3.1.3.5). Catalysed by 5'/3'-nucleotidase: surE_1, surE_2.

Modules complete in this genome
* NAD biosynthesis, aspartate => quinolinate => NAD (M00115)
